modelSCE_BGL (edkerk/pcSecYeastSpecies): Transport (part 37 of 40)
Organism: Saccharomyces cerevisiae S288C
9744 reactions and 290 genes.
The model file names no subsystems; reactions are grouped by the subsystem or pathway that their identifiers have in BiGG, VMH, KEGG or MetaCyc, so a group may be only a fragment of its pathway.

8678. YOR106W_Post_translation_PSTA_sec_BIP_NEFS_complex
   7 H2O [cytoplasm] + 7 ATP [cytoplasm] + YOR106W_translocate_3 [cytoplasm] -> 7 H+ [cytoplasm] + 7 phosphate [cytoplasm] + 7 ADP [cytoplasm] + YOR106W [endoplasmic reticulum]

8679. YOR106W_Survaliancecplx formation of misfoled protein_Yos9p_Hrd1p_Hrd3p
   8 Ubiquitin_for_Transfer [cytoplasm] + YOR106W_misf_G5 [endoplasmic reticulum] -> 8 Ubiquitin [cytoplasm] + YOR106W_misf_G6 [cytoplasm]

8680. YOR106W_COPII_common_ERGLA_Sec12p_Sar1p_Sec23p_Sec24p_Erv29p COPII formation
   YOR106W_COP_coated [endoplasmic reticulum] -> YOR106W_COP_coated [cytoplasm]

8681. YOR106W_COPII_common_ERGLA_Ypt1p_Uso1p_bug1p_Bet3p_Bet5p_Trs20p_Trs23p_Trs31p_Trs33p COPII fusion
   H2O [cytoplasm] + GTP [cytoplasm] + YOR106W_COP_coated [cytoplasm] -> H+ [cytoplasm] + phosphate [cytoplasm] + GDP [cytoplasm] + YOR106W [Golgi]

8682. YOR106W_mature_Direct vacuol transit pathway_Apl6p_Aps3p_Apm3p_Apl5p_Vam3p_Clc1p_Chc1p_Arf1p_Swa2p_Vps1p
   4 H2O [cytoplasm] + 4 GTP [cytoplasm] + YOR106W_mature [Golgi] -> 4 H+ [cytoplasm] + 4 phosphate [cytoplasm] + 4 GDP [cytoplasm] + YOR106W_folding [vacuolar membrane]

8683. YOR115C_Post_translation_PSTA_sec_BIP_NEFS_complex
   7 H2O [cytoplasm] + 7 ATP [cytoplasm] + YOR115C_translocate_3 [cytoplasm] -> 7 H+ [cytoplasm] + 7 phosphate [cytoplasm] + 7 ADP [cytoplasm] + YOR115C [endoplasmic reticulum]

8684. YOR115C_Survaliancecplx formation of misfoled protein_Yos9p_Hrd1p_Hrd3p
   8 Ubiquitin_for_Transfer [cytoplasm] + YOR115C_misf_G5 [endoplasmic reticulum] -> 8 Ubiquitin [cytoplasm] + YOR115C_misf_G6 [cytoplasm]

8685. YOR115C_COPII_common_ERGLA_Sec12p_Sar1p_Sec23p_Sec24p_Erv29p COPII formation
   YOR115C_COP_coated [endoplasmic reticulum] -> YOR115C_COP_coated [cytoplasm]

8686. YOR115C_COPII_common_ERGLA_Ypt1p_Uso1p_bug1p_Bet3p_Bet5p_Trs20p_Trs23p_Trs31p_Trs33p COPII fusion
   H2O [cytoplasm] + GTP [cytoplasm] + YOR115C_COP_coated [cytoplasm] -> H+ [cytoplasm] + phosphate [cytoplasm] + GDP [cytoplasm] + YOR115C [Golgi]

8687. YOR254C Signal peptidase
   H2O [cytoplasm] + YOR254C_translocate_3 [cytoplasm] -> YOR254C [endoplasmic reticulum] + YOR254C_sp [endoplasmic reticulum]

8688. YOR254C_export sp to cytosol
   YOR254C_sp [endoplasmic reticulum] -> YOR254C_sp [cytoplasm]

8689. YOR254C_ERADM_sec_Sbh1p_Sss1p_Ssh1p_Cdc48p_Ubx2p_Ufd1p_Npl4p_complex
   8 Ubiquitin_for_Transfer [cytoplasm] + YOR254C_misf_G5 [endoplasmic reticulum] -> 8 Ubiquitin [cytoplasm] + YOR254C_misf_G6 [cytoplasm]

8690. YOR254C_COPII_common_ERGLA_Sec12p_Sar1p_Sec23p_Sec24p_Erv29p COPII formation
   YOR254C_COP_coated [endoplasmic reticulum] -> YOR254C_COP_coated [cytoplasm]

8691. YOR254C_COPII_common_ERGLA_Ypt1p_Uso1p_bug1p_Bet3p_Bet5p_Trs20p_Trs23p_Trs31p_Trs33p COPII fusion
   H2O [cytoplasm] + GTP [cytoplasm] + YOR254C_COP_coated [cytoplasm] -> H+ [cytoplasm] + phosphate [cytoplasm] + GDP [cytoplasm] + YOR254C [Golgi]

8692. YOR254C mature GLER COPI formation Arf1p Gea1p Gea2p Rer1p Erd2p Cop1p Sec26p Sec27p Sec21p Ret2p Sec28p Ret3p
   2 H2O [cytoplasm] + 2 GTP [cytoplasm] + YOR254C_mature [Golgi] -> 2 H+ [cytoplasm] + 2 phosphate [cytoplasm] + 2 GDP [cytoplasm] + YOR254C_mature_COPI_G1 [cytoplasm]

8693. YOR254C mature GLER COPI uncoating and fission Rer1p Ret2p Cop1p Sec27p Sec21p Bet1p
   YOR254C_mature_COPI_G1 [cytoplasm] -> YOR254C_mature [endoplasmic reticulum]

8694. YOR254C_mature_GLER3_final demand
   YOR254C_mature [endoplasmic reticulum] -> YOR254C_folding [endoplasmic reticulum membrane]

8695. YPL010W_Post_translation_PSTA_sec_BIP_NEFS_complex
   5 H2O [cytoplasm] + 5 ATP [cytoplasm] + YPL010W_translocate_3 [cytoplasm] -> 5 H+ [cytoplasm] + 5 phosphate [cytoplasm] + 5 ADP [cytoplasm] + YPL010W [endoplasmic reticulum]

8696. YPL010W_Survaliancecplx formation of misfoled protein_Yos9p_Hrd1p_Hrd3p
   8 Ubiquitin_for_Transfer [cytoplasm] + YPL010W_misf_G5 [endoplasmic reticulum] -> 8 Ubiquitin [cytoplasm] + YPL010W_misf_G6 [cytoplasm]

8697. YPL010W_COPII_common_ERGLA_Sec12p_Sar1p_Sec23p_Sec24p_Erv29p COPII formation
   YPL010W_COP_coated [endoplasmic reticulum] -> YPL010W_COP_coated [cytoplasm]

8698. YPL010W_COPII_common_ERGLA_Ypt1p_Uso1p_bug1p_Bet3p_Bet5p_Trs20p_Trs23p_Trs31p_Trs33p COPII fusion
   H2O [cytoplasm] + GTP [cytoplasm] + YPL010W_COP_coated [cytoplasm] -> H+ [cytoplasm] + phosphate [cytoplasm] + GDP [cytoplasm] + YPL010W [Golgi]

8699. YPL050C Signal peptidase
   H2O [cytoplasm] + YPL050C_translocate_3 [cytoplasm] -> YPL050C [endoplasmic reticulum] + YPL050C_sp [endoplasmic reticulum]

8700. YPL050C_export sp to cytosol
   YPL050C_sp [endoplasmic reticulum] -> YPL050C_sp [cytoplasm]

8701. YPL050C_ERADM_sec_Sbh1p_Sss1p_Ssh1p_Cdc48p_Ubx2p_Ufd1p_Npl4p_complex
   8 Ubiquitin_for_Transfer [cytoplasm] + YPL050C_misf_G5 [endoplasmic reticulum] -> 8 Ubiquitin [cytoplasm] + YPL050C_misf_G6 [cytoplasm]

8702. YPL050C_COPII_common_ERGLA_Sec12p_Sar1p_Sec23p_Sec24p_Erv29p COPII formation
   YPL050C_COP_coated [endoplasmic reticulum] -> YPL050C_COP_coated [cytoplasm]

8703. YPL050C_COPII_common_ERGLA_Ypt1p_Uso1p_bug1p_Bet3p_Bet5p_Trs20p_Trs23p_Trs31p_Trs33p COPII fusion
   H2O [cytoplasm] + GTP [cytoplasm] + YPL050C_COP_coated [cytoplasm] -> H+ [cytoplasm] + phosphate [cytoplasm] + GDP [cytoplasm] + YPL050C [Golgi]

8704. YPL050C mature GLER COPI formation Arf1p Gea1p Gea2p Rer1p Erd2p Cop1p Sec26p Sec27p Sec21p Ret2p Sec28p Ret3p
   2 H2O [cytoplasm] + 2 GTP [cytoplasm] + YPL050C_mature [Golgi] -> 2 H+ [cytoplasm] + 2 phosphate [cytoplasm] + 2 GDP [cytoplasm] + YPL050C_mature_COPI_G1 [cytoplasm]

8705. YPL050C mature GLER COPI uncoating and fission Rer1p Ret2p Cop1p Sec27p Sec21p Bet1p
   YPL050C_mature_COPI_G1 [cytoplasm] -> YPL050C_mature [endoplasmic reticulum]

8706. YPL050C_mature_GLER3_final demand
   YPL050C_mature [endoplasmic reticulum] -> YPL050C_folding [endoplasmic reticulum membrane]

8707. YPL085W_Post_translation_PSTA_sec_BIP_NEFS_complex
   55 H2O [cytoplasm] + 55 ATP [cytoplasm] + YPL085W_translocate_3 [cytoplasm] -> 55 H+ [cytoplasm] + 55 phosphate [cytoplasm] + 55 ADP [cytoplasm] + YPL085W [endoplasmic reticulum]

8708. YPL085W_Survaliancecplx formation of misfoled protein_Yos9p_Hrd1p_Hrd3p
   8 Ubiquitin_for_Transfer [cytoplasm] + YPL085W_misf_G5 [endoplasmic reticulum] -> 8 Ubiquitin [cytoplasm] + YPL085W_misf_G6 [cytoplasm]

8709. YPL085W_COPII_common_ERGLA_Sec12p_Sar1p_Sec23p_Sec24p_Erv29p COPII formation
   YPL085W_COP_coated [endoplasmic reticulum] -> YPL085W_COP_coated [cytoplasm]

8710. YPL085W_COPII_common_ERGLA_Ypt1p_Uso1p_bug1p_Bet3p_Bet5p_Trs20p_Trs23p_Trs31p_Trs33p COPII fusion
   H2O [cytoplasm] + GTP [cytoplasm] + YPL085W_COP_coated [cytoplasm] -> H+ [cytoplasm] + phosphate [cytoplasm] + GDP [cytoplasm] + YPL085W [Golgi]

8711. YPL085W mature GLER COPI formation Arf1p Gea1p Gea2p Rer1p Erd2p Cop1p Sec26p Sec27p Sec21p Ret2p Sec28p Ret3p
   2 H2O [cytoplasm] + 2 GTP [cytoplasm] + YPL085W_mature [Golgi] -> 2 H+ [cytoplasm] + 2 phosphate [cytoplasm] + 2 GDP [cytoplasm] + YPL085W_mature_COPI_G1 [cytoplasm]

8712. YPL085W mature GLER COPI uncoating and fission Rer1p Ret2p Cop1p Sec27p Sec21p Bet1p
   YPL085W_mature_COPI_G1 [cytoplasm] -> YPL085W_mature [endoplasmic reticulum]

8713. YPL085W_mature_GLER3_final demand
   YPL085W_mature [endoplasmic reticulum] -> YPL085W_folding [endoplasmic reticulum membrane]

8714. YPL094C_Post_translation_PSTA_sec_BIP_NEFS_complex
   7 H2O [cytoplasm] + 7 ATP [cytoplasm] + YPL094C_translocate_3 [cytoplasm] -> 7 H+ [cytoplasm] + 7 phosphate [cytoplasm] + 7 ADP [cytoplasm] + YPL094C [endoplasmic reticulum]

8715. YPL094C_ERADM_sec_Sbh1p_Sss1p_Ssh1p_Cdc48p_Ubx2p_Ufd1p_Npl4p_complex
   8 Ubiquitin_for_Transfer [cytoplasm] + YPL094C_misf_G5 [endoplasmic reticulum] -> 8 Ubiquitin [cytoplasm] + YPL094C_misf_G6 [cytoplasm]

8716. YPL094C_COPII_common_ERGLA_Sec12p_Sar1p_Sec23p_Sec24p_Erv29p COPII formation
   YPL094C_COP_coated [endoplasmic reticulum] -> YPL094C_COP_coated [cytoplasm]

8717. YPL094C_COPII_common_ERGLA_Ypt1p_Uso1p_bug1p_Bet3p_Bet5p_Trs20p_Trs23p_Trs31p_Trs33p COPII fusion
   H2O [cytoplasm] + GTP [cytoplasm] + YPL094C_COP_coated [cytoplasm] -> H+ [cytoplasm] + phosphate [cytoplasm] + GDP [cytoplasm] + YPL094C [Golgi]

8718. YPL094C mature GLER COPI formation Arf1p Gea1p Gea2p Rer1p Erd2p Cop1p Sec26p Sec27p Sec21p Ret2p Sec28p Ret3p
   2 H2O [cytoplasm] + 2 GTP [cytoplasm] + YPL094C_mature [Golgi] -> 2 H+ [cytoplasm] + 2 phosphate [cytoplasm] + 2 GDP [cytoplasm] + YPL094C_mature_COPI_G1 [cytoplasm]

8719. YPL094C mature GLER COPI uncoating and fission Rer1p Ret2p Cop1p Sec27p Sec21p Bet1p
   YPL094C_mature_COPI_G1 [cytoplasm] -> YPL094C_mature [endoplasmic reticulum]

8720. YPL094C_mature_GLER3_final demand
   YPL094C_mature [endoplasmic reticulum] -> YPL094C_folding [endoplasmic reticulum membrane]

8721. YPL210C Signal peptidase
   H2O [cytoplasm] + YPL210C_translocate_3 [cytoplasm] -> YPL210C [endoplasmic reticulum] + YPL210C_sp [endoplasmic reticulum]

8722. YPL210C_export sp to cytosol
   YPL210C_sp [endoplasmic reticulum] -> YPL210C_sp [cytoplasm]

8723. YPL210C_Survaliancecplx formation of misfoled protein_Yos9p_Hrd1p_Hrd3p
   8 Ubiquitin_for_Transfer [cytoplasm] + YPL210C_misf_G5 [endoplasmic reticulum] -> 8 Ubiquitin [cytoplasm] + YPL210C_misf_G6 [cytoplasm]

8724. YPL210C_COPII_common_ERGLA_Sec12p_Sar1p_Sec23p_Sec24p_Erv29p COPII formation
   YPL210C_COP_coated [endoplasmic reticulum] -> YPL210C_COP_coated [cytoplasm]

8725. YPL210C_COPII_common_ERGLA_Ypt1p_Uso1p_bug1p_Bet3p_Bet5p_Trs20p_Trs23p_Trs31p_Trs33p COPII fusion
   H2O [cytoplasm] + GTP [cytoplasm] + YPL210C_COP_coated [cytoplasm] -> H+ [cytoplasm] + phosphate [cytoplasm] + GDP [cytoplasm] + YPL210C [Golgi]

8726. YPL210C mature GLER COPI formation Arf1p Gea1p Gea2p Rer1p Erd2p Cop1p Sec26p Sec27p Sec21p Ret2p Sec28p Ret3p
   2 H2O [cytoplasm] + 2 GTP [cytoplasm] + YPL210C_mature [Golgi] -> 2 H+ [cytoplasm] + 2 phosphate [cytoplasm] + 2 GDP [cytoplasm] + YPL210C_mature_COPI_G1 [cytoplasm]

8727. YPL210C mature GLER COPI uncoating and fission Rer1p Ret2p Cop1p Sec27p Sec21p Bet1p
   YPL210C_mature_COPI_G1 [cytoplasm] -> YPL210C_mature [endoplasmic reticulum]

8728. YPL218W Signal peptidase
   H2O [cytoplasm] + YPL218W_translocate_3 [cytoplasm] -> YPL218W [endoplasmic reticulum] + YPL218W_sp [endoplasmic reticulum]

8729. YPL218W_export sp to cytosol
   YPL218W_sp [endoplasmic reticulum] -> YPL218W_sp [cytoplasm]

8730. YPL218W_Survaliancecplx formation of misfoled protein_Yos9p_Hrd1p_Hrd3p
   8 Ubiquitin_for_Transfer [cytoplasm] + YPL218W_misf_G5 [endoplasmic reticulum] -> 8 Ubiquitin [cytoplasm] + YPL218W_misf_G6 [cytoplasm]

8731. YPL218W_COPII_common_ERGLA_Sec12p_Sar1p_Sec23p_Sec24p_Erv29p COPII formation
   YPL218W_COP_coated [endoplasmic reticulum] -> YPL218W_COP_coated [cytoplasm]

8732. YPL218W_COPII_common_ERGLA_Ypt1p_Uso1p_bug1p_Bet3p_Bet5p_Trs20p_Trs23p_Trs31p_Trs33p COPII fusion
   H2O [cytoplasm] + GTP [cytoplasm] + YPL218W_COP_coated [cytoplasm] -> H+ [cytoplasm] + phosphate [cytoplasm] + GDP [cytoplasm] + YPL218W [Golgi]

8733. YPL218W mature GLER COPI formation Arf1p Gea1p Gea2p Rer1p Erd2p Cop1p Sec26p Sec27p Sec21p Ret2p Sec28p Ret3p
   2 H2O [cytoplasm] + 2 GTP [cytoplasm] + YPL218W_mature [Golgi] -> 2 H+ [cytoplasm] + 2 phosphate [cytoplasm] + 2 GDP [cytoplasm] + YPL218W_mature_COPI_G1 [cytoplasm]

8734. YPL218W mature GLER COPI uncoating and fission Rer1p Ret2p Cop1p Sec27p Sec21p Bet1p
   YPL218W_mature_COPI_G1 [cytoplasm] -> YPL218W_mature [endoplasmic reticulum]

8735. YPL218W_mature_GLER3_final demand
   YPL218W_mature [endoplasmic reticulum] -> YPL218W_folding [endoplasmic reticulum membrane]

8736. Importing YPL243W into n
   YPL243W_peptide [cytoplasm] -> YPL243W_peptide [nucleus]

8737. export YPL243W subunit from n
   YPL243W_subunit [nucleus] -> YPL243W_subunit [cytoplasm]

8738. YPR029C_Post_translation_PSTA_sec_BIP_NEFS_complex
   21 H2O [cytoplasm] + 21 ATP [cytoplasm] + YPR029C_translocate_3 [cytoplasm] -> 21 H+ [cytoplasm] + 21 phosphate [cytoplasm] + 21 ADP [cytoplasm] + YPR029C [endoplasmic reticulum]

8739. YPR029C_Survaliancecplx formation of misfoled protein_Yos9p_Hrd1p_Hrd3p
   8 Ubiquitin_for_Transfer [cytoplasm] + YPR029C_misf_G5 [endoplasmic reticulum] -> 8 Ubiquitin [cytoplasm] + YPR029C_misf_G6 [cytoplasm]

8740. YPR029C_COPII_common_ERGLA_Sec12p_Sar1p_Sec23p_Sec24p_Erv29p COPII formation
   YPR029C_COP_coated [endoplasmic reticulum] -> YPR029C_COP_coated [cytoplasm]

8741. YPR029C_COPII_common_ERGLA_Ypt1p_Uso1p_bug1p_Bet3p_Bet5p_Trs20p_Trs23p_Trs31p_Trs33p COPII fusion
   H2O [cytoplasm] + GTP [cytoplasm] + YPR029C_COP_coated [cytoplasm] -> H+ [cytoplasm] + phosphate [cytoplasm] + GDP [cytoplasm] + YPR029C [Golgi]

8742. YPR037C Signal peptidase
   H2O [cytoplasm] + YPR037C_translocate_3 [cytoplasm] -> YPR037C [endoplasmic reticulum] + YPR037C_sp [endoplasmic reticulum]

8743. YPR037C_export sp to cytosol
   YPR037C_sp [endoplasmic reticulum] -> YPR037C_sp [cytoplasm]

8744. YPR037C DSB ERADM sec Sbh1p Sss1p Ssh1p Cdc48p Ubx2p Ufd1p Npl4p complex
   8 Ubiquitin_for_Transfer [cytoplasm] + YPR037C_DSB_misf_G5 [endoplasmic reticulum] -> 8 Ubiquitin [cytoplasm] + YPR037C_DSB_misf_G6 [cytoplasm]

8745. YPR037C_DSB_COPII_common_ERGLA_Sec12p_Sar1p_Sec23p_Sec24p_Erv29p COPII formation
   YPR037C_DSB_COP_coated [endoplasmic reticulum] -> YPR037C_DSB_COP_coated [cytoplasm]

8746. YPR037C_DSB_COPII_common_ERGLA_Ypt1p_Uso1p_bug1p_Bet3p_Bet5p_Trs20p_Trs23p_Trs31p_Trs33p COPII fusion
   H2O [cytoplasm] + GTP [cytoplasm] + YPR037C_DSB_COP_coated [cytoplasm] -> H+ [cytoplasm] + phosphate [cytoplasm] + GDP [cytoplasm] + YPR037C_DSB [Golgi]

8747. YPR037C DSB mature GLER COPI formation Arf1p Gea1p Gea2p Rer1p Erd2p Cop1p Sec26p Sec27p Sec21p Ret2p Sec28p Ret3p
   2 H2O [cytoplasm] + 2 GTP [cytoplasm] + YPR037C_DSB_mature [Golgi] -> 2 H+ [cytoplasm] + 2 phosphate [cytoplasm] + 2 GDP [cytoplasm] + YPR037C_DSB_mature_COPI_G1 [cytoplasm]

8748. YPR037C DSB mature GLER COPI uncoating and fission Rer1p Ret2p Cop1p Sec27p Sec21p Bet1p
   YPR037C_DSB_mature_COPI_G1 [cytoplasm] -> YPR037C_mature [endoplasmic reticulum]

8749. YPR037C_DSB_mature_GLER3_final demand
   YPR037C_mature [endoplasmic reticulum] -> YPR037C_folding [endoplasmic reticulum membrane]

8750. YPR173C_Post_translation_PSTA_sec_BIP_NEFS_complex
   11 H2O [cytoplasm] + 11 ATP [cytoplasm] + YPR173C_translocate_3 [cytoplasm] -> 11 H+ [cytoplasm] + 11 phosphate [cytoplasm] + 11 ADP [cytoplasm] + YPR173C [endoplasmic reticulum]

8751. YPR173C_Survaliancecplx formation of misfoled protein_Yos9p_Hrd1p_Hrd3p
   8 Ubiquitin_for_Transfer [cytoplasm] + YPR173C_misf_G5 [endoplasmic reticulum] -> 8 Ubiquitin [cytoplasm] + YPR173C_misf_G6 [cytoplasm]

8752. YPR173C_COPII_common_ERGLA_Sec12p_Sar1p_Sec23p_Sec24p_Erv29p COPII formation
   YPR173C_COP_coated [endoplasmic reticulum] -> YPR173C_COP_coated [cytoplasm]

8753. YPR173C_COPII_common_ERGLA_Ypt1p_Uso1p_bug1p_Bet3p_Bet5p_Trs20p_Trs23p_Trs31p_Trs33p COPII fusion
   H2O [cytoplasm] + GTP [cytoplasm] + YPR173C_COP_coated [cytoplasm] -> H+ [cytoplasm] + phosphate [cytoplasm] + GDP [cytoplasm] + YPR173C [Golgi]

8754. YPR173C mature GLER COPI formation Arf1p Gea1p Gea2p Rer1p Erd2p Cop1p Sec26p Sec27p Sec21p Ret2p Sec28p Ret3p
   2 H2O [cytoplasm] + 2 GTP [cytoplasm] + YPR173C_mature [Golgi] -> 2 H+ [cytoplasm] + 2 phosphate [cytoplasm] + 2 GDP [cytoplasm] + YPR173C_mature_COPI_G1 [cytoplasm]

8755. YPR173C mature GLER COPI uncoating and fission Rer1p Ret2p Cop1p Sec27p Sec21p Bet1p
   YPR173C_mature_COPI_G1 [cytoplasm] -> YPR173C_mature [endoplasmic reticulum]

8756. YPR173C_mature_GLER3_final demand
   YPR173C_mature [endoplasmic reticulum] -> YPR173C_folding [endoplasmic reticulum membrane]

8757. Importing YAL025C into n
   YAL025C_peptide [cytoplasm] -> YAL025C_peptide [nucleus]

8758. export YAL025C subunit from n
   YAL025C_subunit [nucleus] -> YAL025C_subunit [cytoplasm]

8759. Importing YBR142W into n
   YBR142W_peptide [cytoplasm] -> YBR142W_peptide [nucleus]

8760. export YBR142W subunit from n
   YBR142W_subunit [nucleus] -> YBR142W_subunit [cytoplasm]

8761. Importing YBR247C into n
   YBR247C_peptide [cytoplasm] -> YBR247C_peptide [nucleus]

8762. export YBR247C subunit from n
   YBR247C_subunit [nucleus] -> YBR247C_subunit [cytoplasm]

8763. Importing YCL031C into n
   YCL031C_peptide [cytoplasm] -> YCL031C_peptide [nucleus]

8764. export YCL031C subunit from n
   YCL031C_subunit [nucleus] -> YCL031C_subunit [cytoplasm]

8765. Importing YCL054W into n
   YCL054W_peptide [cytoplasm] -> YCL054W_peptide [nucleus]

8766. export YCL054W subunit from n
   YCL054W_subunit [nucleus] -> YCL054W_subunit [cytoplasm]

8767. Importing YCL059C into n
   YCL059C_peptide [cytoplasm] -> YCL059C_peptide [nucleus]

8768. export YCL059C subunit from n
   YCL059C_subunit [nucleus] -> YCL059C_subunit [cytoplasm]

8769. Importing YCR057C into n
   YCR057C_peptide [cytoplasm] -> YCR057C_peptide [nucleus]

8770. export YCR057C subunit from n
   YCR057C_subunit [nucleus] -> YCR057C_subunit [cytoplasm]

8771. Importing YCR072C into n
   YCR072C_peptide [cytoplasm] -> YCR072C_peptide [nucleus]

8772. export YCR072C subunit from n
   YCR072C_subunit [nucleus] -> YCR072C_subunit [cytoplasm]

8773. Importing YDL014W into n
   YDL014W_peptide [cytoplasm] -> YDL014W_peptide [nucleus]

8774. export YDL014W subunit from n
   YDL014W_subunit [nucleus] -> YDL014W_subunit [cytoplasm]

8775. Importing YDL031W into n
   YDL031W_peptide [cytoplasm] -> YDL031W_peptide [nucleus]

8776. export YDL031W subunit from n
   YDL031W_subunit [nucleus] -> YDL031W_subunit [cytoplasm]

8777. Importing YDL148C into n
   YDL148C_peptide [cytoplasm] -> YDL148C_peptide [nucleus]

8778. export YDL148C subunit from n
   YDL148C_subunit [nucleus] -> YDL148C_subunit [cytoplasm]

8779. Importing YDL153C into n
   YDL153C_peptide [cytoplasm] -> YDL153C_peptide [nucleus]

8780. export YDL153C subunit from n
   YDL153C_subunit [nucleus] -> YDL153C_subunit [cytoplasm]

8781. Importing YDL213C into n
   YDL213C_peptide [cytoplasm] -> YDL213C_peptide [nucleus]

8782. export YDL213C subunit from n
   YDL213C_subunit [nucleus] -> YDL213C_subunit [cytoplasm]

8783. Importing YDR021W into n
   YDR021W_peptide [cytoplasm] -> YDR021W_peptide [nucleus]

8784. export YDR021W subunit from n
   YDR021W_subunit [nucleus] -> YDR021W_subunit [cytoplasm]

8785. Importing YDR060W into n
   YDR060W_peptide [cytoplasm] -> YDR060W_peptide [nucleus]

8786. export YDR060W subunit from n
   YDR060W_subunit [nucleus] -> YDR060W_subunit [cytoplasm]

8787. Importing YDR087C into n
   YDR087C_peptide [cytoplasm] -> YDR087C_peptide [nucleus]

8788. export YDR087C subunit from n
   YDR087C_subunit [nucleus] -> YDR087C_subunit [cytoplasm]

8789. Importing YDR312W into n
   YDR312W_peptide [cytoplasm] -> YDR312W_peptide [nucleus]

8790. export YDR312W subunit from n
   YDR312W_subunit [nucleus] -> YDR312W_subunit [cytoplasm]

8791. Importing YDR324C into n
   YDR324C_peptide [cytoplasm] -> YDR324C_peptide [nucleus]

8792. export YDR324C subunit from n
   YDR324C_subunit [nucleus] -> YDR324C_subunit [cytoplasm]

8793. Importing YDR339C into n
   YDR339C_peptide [cytoplasm] -> YDR339C_peptide [nucleus]

8794. export YDR339C subunit from n
   YDR339C_subunit [nucleus] -> YDR339C_subunit [cytoplasm]

8795. Importing YDR365C into n
   YDR365C_peptide [cytoplasm] -> YDR365C_peptide [nucleus]

8796. export YDR365C subunit from n
   YDR365C_subunit [nucleus] -> YDR365C_subunit [cytoplasm]

8797. Importing YDR412W into n
   YDR412W_peptide [cytoplasm] -> YDR412W_peptide [nucleus]

8798. export YDR412W subunit from n
   YDR412W_subunit [nucleus] -> YDR412W_subunit [cytoplasm]

8799. Importing YDR449C into n
   YDR449C_peptide [cytoplasm] -> YDR449C_peptide [nucleus]

8800. export YDR449C subunit from n
   YDR449C_subunit [nucleus] -> YDR449C_subunit [cytoplasm]

8801. Importing YDR496C into n
   YDR496C_peptide [cytoplasm] -> YDR496C_peptide [nucleus]

8802. export YDR496C subunit from n
   YDR496C_subunit [nucleus] -> YDR496C_subunit [cytoplasm]

8803. Importing YEL026W into n
   YEL026W_peptide [cytoplasm] -> YEL026W_peptide [nucleus]

8804. export YEL026W subunit from n
   YEL026W_subunit [nucleus] -> YEL026W_subunit [cytoplasm]

8805. Importing YEL055C into n
   YEL055C_peptide [cytoplasm] -> YEL055C_peptide [nucleus]

8806. export YEL055C subunit from n
   YEL055C_subunit [nucleus] -> YEL055C_subunit [cytoplasm]

8807. Importing YER002W into n
   YER002W_peptide [cytoplasm] -> YER002W_peptide [nucleus]

8808. export YER002W subunit from n
   YER002W_subunit [nucleus] -> YER002W_subunit [cytoplasm]

8809. Importing YER006W into n
   YER006W_peptide [cytoplasm] -> YER006W_peptide [nucleus]

8810. export YER006W subunit from n
   YER006W_subunit [nucleus] -> YER006W_subunit [cytoplasm]

8811. Importing YER082C into n
   YER082C_peptide [cytoplasm] -> YER082C_peptide [nucleus]

8812. export YER082C subunit from n
   YER082C_subunit [nucleus] -> YER082C_subunit [cytoplasm]

8813. Importing YER126C into n
   YER126C_peptide [cytoplasm] -> YER126C_peptide [nucleus]

8814. export YER126C subunit from n
   YER126C_subunit [nucleus] -> YER126C_subunit [cytoplasm]

8815. Importing YER127W into n
   YER127W_peptide [cytoplasm] -> YER127W_peptide [nucleus]

8816. export YER127W subunit from n
   YER127W_subunit [nucleus] -> YER127W_subunit [cytoplasm]

8817. Importing YFL002C into n
   YFL002C_peptide [cytoplasm] -> YFL002C_peptide [nucleus]

8818. export YFL002C subunit from n
   YFL002C_subunit [nucleus] -> YFL002C_subunit [cytoplasm]

8819. Importing YFR001W into n
   YFR001W_peptide [cytoplasm] -> YFR001W_peptide [nucleus]

8820. export YFR001W subunit from n
   YFR001W_subunit [nucleus] -> YFR001W_subunit [cytoplasm]

8821. Importing YGL029W into n
   YGL029W_peptide [cytoplasm] -> YGL029W_peptide [nucleus]

8822. export YGL029W subunit from n
   YGL029W_subunit [nucleus] -> YGL029W_subunit [cytoplasm]

8823. Importing YGL078C into n
   YGL078C_peptide [cytoplasm] -> YGL078C_peptide [nucleus]

8824. export YGL078C subunit from n
   YGL078C_subunit [nucleus] -> YGL078C_subunit [cytoplasm]

8825. Importing YGL111W into n
   YGL111W_peptide [cytoplasm] -> YGL111W_peptide [nucleus]

8826. export YGL111W subunit from n
   YGL111W_subunit [nucleus] -> YGL111W_subunit [cytoplasm]

8827. Importing YGL120C into n
   YGL120C_peptide [cytoplasm] -> YGL120C_peptide [nucleus]

8828. export YGL120C subunit from n
   YGL120C_subunit [nucleus] -> YGL120C_subunit [cytoplasm]

8829. Importing YGL171W into n
   YGL171W_peptide [cytoplasm] -> YGL171W_peptide [nucleus]

8830. export YGL171W subunit from n
   YGL171W_subunit [nucleus] -> YGL171W_subunit [cytoplasm]

8831. Importing YGL246C into n
   YGL246C_peptide [cytoplasm] -> YGL246C_peptide [nucleus]

8832. export YGL246C subunit from n
   YGL246C_subunit [nucleus] -> YGL246C_subunit [cytoplasm]

8833. Importing YGR081C into n
   YGR081C_peptide [cytoplasm] -> YGR081C_peptide [nucleus]

8834. export YGR081C subunit from n
   YGR081C_subunit [nucleus] -> YGR081C_subunit [cytoplasm]

8835. Importing YGR090W into n
   YGR090W_peptide [cytoplasm] -> YGR090W_peptide [nucleus]

8836. export YGR090W subunit from n
   YGR090W_subunit [nucleus] -> YGR090W_subunit [cytoplasm]

8837. Importing YGR103W into n
   YGR103W_peptide [cytoplasm] -> YGR103W_peptide [nucleus]

8838. export YGR103W subunit from n
   YGR103W_subunit [nucleus] -> YGR103W_subunit [cytoplasm]

8839. Importing YGR128C into n
   YGR128C_peptide [cytoplasm] -> YGR128C_peptide [nucleus]

8840. export YGR128C subunit from n
   YGR128C_subunit [nucleus] -> YGR128C_subunit [cytoplasm]

8841. Importing YGR159C into n
   YGR159C_peptide [cytoplasm] -> YGR159C_peptide [nucleus]

8842. export YGR159C subunit from n
   YGR159C_subunit [nucleus] -> YGR159C_subunit [cytoplasm]

8843. Importing YGR245C into n
   YGR245C_peptide [cytoplasm] -> YGR245C_peptide [nucleus]

8844. export YGR245C subunit from n
   YGR245C_subunit [nucleus] -> YGR245C_subunit [cytoplasm]

8845. Importing YGR251W into n
   YGR251W_peptide [cytoplasm] -> YGR251W_peptide [nucleus]

8846. export YGR251W subunit from n
   YGR251W_subunit [nucleus] -> YGR251W_subunit [cytoplasm]

8847. Importing YGR276C into n
   YGR276C_peptide [cytoplasm] -> YGR276C_peptide [nucleus]

8848. export YGR276C subunit from n
   YGR276C_subunit [nucleus] -> YGR276C_subunit [cytoplasm]

8849. Importing YGR280C into n
   YGR280C_peptide [cytoplasm] -> YGR280C_peptide [nucleus]

8850. export YGR280C subunit from n
   YGR280C_subunit [nucleus] -> YGR280C_subunit [cytoplasm]

8851. Importing YHR052W into n
   YHR052W_peptide [cytoplasm] -> YHR052W_peptide [nucleus]

8852. export YHR052W subunit from n
   YHR052W_subunit [nucleus] -> YHR052W_subunit [cytoplasm]

8853. Importing YHR065C into n
   YHR065C_peptide [cytoplasm] -> YHR065C_peptide [nucleus]

8854. export YHR065C subunit from n
   YHR065C_subunit [nucleus] -> YHR065C_subunit [cytoplasm]

8855. Importing YHR066W into n
   YHR066W_peptide [cytoplasm] -> YHR066W_peptide [nucleus]

8856. export YHR066W subunit from n
   YHR066W_subunit [nucleus] -> YHR066W_subunit [cytoplasm]

8857. Importing YHR085W into n
   YHR085W_peptide [cytoplasm] -> YHR085W_peptide [nucleus]

8858. export YHR085W subunit from n
   YHR085W_subunit [nucleus] -> YHR085W_subunit [cytoplasm]

8859. Importing YHR088W into n
   YHR088W_peptide [cytoplasm] -> YHR088W_peptide [nucleus]

8860. export YHR088W subunit from n
   YHR088W_subunit [nucleus] -> YHR088W_subunit [cytoplasm]

8861. Importing YHR148W into n
   YHR148W_peptide [cytoplasm] -> YHR148W_peptide [nucleus]

8862. export YHR148W subunit from n
   YHR148W_subunit [nucleus] -> YHR148W_subunit [cytoplasm]

8863. Importing YHR169W into n
   YHR169W_peptide [cytoplasm] -> YHR169W_peptide [nucleus]

8864. export YHR169W subunit from n
   YHR169W_subunit [nucleus] -> YHR169W_subunit [cytoplasm]

8865. Importing YHR196W into n
   YHR196W_peptide [cytoplasm] -> YHR196W_peptide [nucleus]

8866. export YHR196W subunit from n
   YHR196W_subunit [nucleus] -> YHR196W_subunit [cytoplasm]

8867. Importing YHR197W into n
   YHR197W_peptide [cytoplasm] -> YHR197W_peptide [nucleus]

8868. export YHR197W subunit from n
   YHR197W_subunit [nucleus] -> YHR197W_subunit [cytoplasm]

8869. Importing YIL091C into n
   YIL091C_peptide [cytoplasm] -> YIL091C_peptide [nucleus]

8870. export YIL091C subunit from n
   YIL091C_subunit [nucleus] -> YIL091C_subunit [cytoplasm]

8871. Importing YIL148W into n
   YIL148W_peptide [cytoplasm] -> YIL148W_peptide [nucleus]

8872. export YIL148W subunit from n
   YIL148W_subunit [nucleus] -> YIL148W_subunit [cytoplasm]

8873. Importing YIR026C into n
   YIR026C_peptide [cytoplasm] -> YIR026C_peptide [nucleus]

8874. export YIR026C subunit from n
   YIR026C_subunit [nucleus] -> YIR026C_subunit [cytoplasm]

8875. Importing YJL010C into n
   YJL010C_peptide [cytoplasm] -> YJL010C_peptide [nucleus]

8876. export YJL010C subunit from n
   YJL010C_subunit [nucleus] -> YJL010C_subunit [cytoplasm]

8877. Importing YJL033W into n
   YJL033W_peptide [cytoplasm] -> YJL033W_peptide [nucleus]

8878. export YJL033W subunit from n
   YJL033W_subunit [nucleus] -> YJL033W_subunit [cytoplasm]

8879. Importing YJL050W into n
   YJL050W_peptide [cytoplasm] -> YJL050W_peptide [nucleus]

8880. export YJL050W subunit from n
   YJL050W_subunit [nucleus] -> YJL050W_subunit [cytoplasm]

8881. Importing YJL069C into n
   YJL069C_peptide [cytoplasm] -> YJL069C_peptide [nucleus]

8882. export YJL069C subunit from n
   YJL069C_subunit [nucleus] -> YJL069C_subunit [cytoplasm]

8883. Importing YJL109C into n
   YJL109C_peptide [cytoplasm] -> YJL109C_peptide [nucleus]

8884. export YJL109C subunit from n
   YJL109C_subunit [nucleus] -> YJL109C_subunit [cytoplasm]

8885. Importing YJR002W into n
   YJR002W_peptide [cytoplasm] -> YJR002W_peptide [nucleus]

8886. export YJR002W subunit from n
   YJR002W_subunit [nucleus] -> YJR002W_subunit [cytoplasm]

8887. Importing YJR041C into n
   YJR041C_peptide [cytoplasm] -> YJR041C_peptide [nucleus]

8888. export YJR041C subunit from n
   YJR041C_subunit [nucleus] -> YJR041C_subunit [cytoplasm]

8889. Importing YKL009W into n
   YKL009W_peptide [cytoplasm] -> YKL009W_peptide [nucleus]

8890. export YKL009W subunit from n
   YKL009W_subunit [nucleus] -> YKL009W_subunit [cytoplasm]

8891. Importing YKL010C into n
   YKL010C_peptide [cytoplasm] -> YKL010C_peptide [nucleus]

8892. export YKL010C subunit from n
   YKL010C_subunit [nucleus] -> YKL010C_subunit [cytoplasm]

8893. Importing YKL014C into n
   YKL014C_peptide [cytoplasm] -> YKL014C_peptide [nucleus]

8894. export YKL014C subunit from n
   YKL014C_subunit [nucleus] -> YKL014C_subunit [cytoplasm]

8895. Importing YKL021C into n
   YKL021C_peptide [cytoplasm] -> YKL021C_peptide [nucleus]

8896. export YKL021C subunit from n
   YKL021C_subunit [nucleus] -> YKL021C_subunit [cytoplasm]

8897. Importing YKL078W into n
   YKL078W_peptide [cytoplasm] -> YKL078W_peptide [nucleus]

8898. export YKL078W subunit from n
   YKL078W_subunit [nucleus] -> YKL078W_subunit [cytoplasm]

8899. Importing YKL082C into n
   YKL082C_peptide [cytoplasm] -> YKL082C_peptide [nucleus]

8900. export YKL082C subunit from n
   YKL082C_subunit [nucleus] -> YKL082C_subunit [cytoplasm]

8901. Importing YKL099C into n
   YKL099C_peptide [cytoplasm] -> YKL099C_peptide [nucleus]

8902. export YKL099C subunit from n
   YKL099C_subunit [nucleus] -> YKL099C_subunit [cytoplasm]

8903. Importing YKL172W into n
   YKL172W_peptide [cytoplasm] -> YKL172W_peptide [nucleus]

8904. export YKL172W subunit from n
   YKL172W_subunit [nucleus] -> YKL172W_subunit [cytoplasm]

8905. Importing YKL186C into n
   YKL186C_peptide [cytoplasm] -> YKL186C_peptide [nucleus]

8906. export YKL186C subunit from n
   YKL186C_subunit [nucleus] -> YKL186C_subunit [cytoplasm]

8907. Importing YKR024C into n
   YKR024C_peptide [cytoplasm] -> YKR024C_peptide [nucleus]

8908. export YKR024C subunit from n
   YKR024C_subunit [nucleus] -> YKR024C_subunit [cytoplasm]

8909. Importing YKR060W into n
   YKR060W_peptide [cytoplasm] -> YKR060W_peptide [nucleus]

8910. export YKR060W subunit from n
   YKR060W_subunit [nucleus] -> YKR060W_subunit [cytoplasm]

8911. Importing YKR081C into n
   YKR081C_peptide [cytoplasm] -> YKR081C_peptide [nucleus]

8912. export YKR081C subunit from n
   YKR081C_subunit [nucleus] -> YKR081C_subunit [cytoplasm]

8913. Importing YKR094C into n
   YKR094C_peptide [cytoplasm] -> YKR094C_peptide [nucleus]

8914. export YKR094C subunit from n
   YKR094C_subunit [nucleus] -> YKR094C_subunit [cytoplasm]

8915. Importing YLL008W into n
   YLL008W_peptide [cytoplasm] -> YLL008W_peptide [nucleus]

8916. export YLL008W subunit from n
   YLL008W_subunit [nucleus] -> YLL008W_subunit [cytoplasm]

8917. Importing YLL011W into n
   YLL011W_peptide [cytoplasm] -> YLL011W_peptide [nucleus]

8918. export YLL011W subunit from n
   YLL011W_subunit [nucleus] -> YLL011W_subunit [cytoplasm]

8919. YLL024C_Post_translation_PSTA_sec_BIP_NEFS_complex
   16 H2O [cytoplasm] + 16 ATP [cytoplasm] + YLL024C_translocate_3 [cytoplasm] -> 16 H+ [cytoplasm] + 16 phosphate [cytoplasm] + 16 ADP [cytoplasm] + YLL024C [endoplasmic reticulum]

8920. YLL024C_Survaliancecplx formation of misfoled protein_Yos9p_Hrd1p_Hrd3p
   8 Ubiquitin_for_Transfer [cytoplasm] + YLL024C_misf_G5 [endoplasmic reticulum] -> 8 Ubiquitin [cytoplasm] + YLL024C_misf_G6 [cytoplasm]

8921. YLL024C_COPII_common_ERGLA_Sec12p_Sar1p_Sec23p_Sec24p_Erv29p COPII formation
   YLL024C_COP_coated [endoplasmic reticulum] -> YLL024C_COP_coated [cytoplasm]

8922. YLL024C_COPII_common_ERGLA_Ypt1p_Uso1p_bug1p_Bet3p_Bet5p_Trs20p_Trs23p_Trs31p_Trs33p COPII fusion
   H2O [cytoplasm] + GTP [cytoplasm] + YLL024C_COP_coated [cytoplasm] -> H+ [cytoplasm] + phosphate [cytoplasm] + GDP [cytoplasm] + YLL024C [Golgi]

8923. YLL024C mature HDSVI Arf1p Pep12p Swa2p Chc1p Clc1p Apl4p Apl2p Apm1p Aps1p
   H2O [cytoplasm] + GTP [cytoplasm] + YLL024C_mature [Golgi] -> H+ [cytoplasm] + phosphate [cytoplasm] + GDP [cytoplasm] + YLL024C_mature [cell envelope]

8924. YLL024C mature HDSVII Vps1p Chc1p Clc1p
   H2O [cytoplasm] + GTP [cytoplasm] + YLL024C_mature [cell envelope] -> H+ [cytoplasm] + phosphate [cytoplasm] + GDP [cytoplasm] + YLL024C_folding [extracellular]

8925. Importing YLL034C into n
   YLL034C_peptide [cytoplasm] -> YLL034C_peptide [nucleus]

8926. export YLL034C subunit from n
   YLL034C_subunit [nucleus] -> YLL034C_subunit [cytoplasm]

8927. Importing YLR002C into n
   YLR002C_peptide [cytoplasm] -> YLR002C_peptide [nucleus]

8928. export YLR002C subunit from n
   YLR002C_subunit [nucleus] -> YLR002C_subunit [cytoplasm]

8929. Importing YLR059C into m
   YLR059C_peptide [cytoplasm] -> YLR059C_peptide [mitochondrion]

8930. export YLR059C subunit from m
   YLR059C_subunit [mitochondrion] -> YLR059C_subunit [cytoplasm]

8931. Importing YLR068W into n
   YLR068W_peptide [cytoplasm] -> YLR068W_peptide [nucleus]

8932. export YLR068W subunit from n
   YLR068W_subunit [nucleus] -> YLR068W_subunit [cytoplasm]

8933. Importing YLR106C into n
   YLR106C_peptide [cytoplasm] -> YLR106C_peptide [nucleus]

8934. export YLR106C subunit from n
   YLR106C_subunit [nucleus] -> YLR106C_subunit [cytoplasm]

8935. Importing YLR129W into n
   YLR129W_peptide [cytoplasm] -> YLR129W_peptide [nucleus]

8936. export YLR129W subunit from n
   YLR129W_subunit [nucleus] -> YLR129W_subunit [cytoplasm]

8937. Importing YLR167W into n
   YLR167W_peptide [cytoplasm] -> YLR167W_peptide [nucleus]

8938. export YLR167W subunit from n
   YLR167W_subunit [nucleus] -> YLR167W_subunit [cytoplasm]

8939. Importing YLR175W into n
   YLR175W_peptide [cytoplasm] -> YLR175W_peptide [nucleus]

8940. export YLR175W subunit from n
   YLR175W_subunit [nucleus] -> YLR175W_subunit [cytoplasm]

8941. Importing YLR186W into n
   YLR186W_peptide [cytoplasm] -> YLR186W_peptide [nucleus]

8942. export YLR186W subunit from n
   YLR186W_subunit [nucleus] -> YLR186W_subunit [cytoplasm]

8943. Importing YLR197W into n
   YLR197W_peptide [cytoplasm] -> YLR197W_peptide [nucleus]

8944. export YLR197W subunit from n
   YLR197W_subunit [nucleus] -> YLR197W_subunit [cytoplasm]

8945. Importing YLR221C into n
   YLR221C_peptide [cytoplasm] -> YLR221C_peptide [nucleus]

8946. export YLR221C subunit from n
   YLR221C_subunit [nucleus] -> YLR221C_subunit [cytoplasm]

8947. Importing YLR222C into n
   YLR222C_peptide [cytoplasm] -> YLR222C_peptide [nucleus]

8948. export YLR222C subunit from n
   YLR222C_subunit [nucleus] -> YLR222C_subunit [cytoplasm]

8949. Importing YLR276C into n
   YLR276C_peptide [cytoplasm] -> YLR276C_peptide [nucleus]

8950. export YLR276C subunit from n
   YLR276C_subunit [nucleus] -> YLR276C_subunit [cytoplasm]

8951. Importing YLR336C into n
   YLR336C_peptide [cytoplasm] -> YLR336C_peptide [nucleus]

8952. export YLR336C subunit from n
   YLR336C_subunit [nucleus] -> YLR336C_subunit [cytoplasm]

8953. Importing YLR409C into n
   YLR409C_peptide [cytoplasm] -> YLR409C_peptide [nucleus]

8954. export YLR409C subunit from n
   YLR409C_subunit [nucleus] -> YLR409C_subunit [cytoplasm]

8955. Importing YLR430W into n
   YLR430W_peptide [cytoplasm] -> YLR430W_peptide [nucleus]

8956. export YLR430W subunit from n
   YLR430W_subunit [nucleus] -> YLR430W_subunit [cytoplasm]

8957. Importing YLR449W into n
   YLR449W_peptide [cytoplasm] -> YLR449W_peptide [nucleus]

8958. export YLR449W subunit from n
   YLR449W_subunit [nucleus] -> YLR449W_subunit [cytoplasm]

8959. Importing YML074C into n
   YML074C_peptide [cytoplasm] -> YML074C_peptide [nucleus]

8960. export YML074C subunit from n
   YML074C_subunit [nucleus] -> YML074C_subunit [cytoplasm]

8961. Importing YML093W into n
   YML093W_peptide [cytoplasm] -> YML093W_peptide [nucleus]

8962. export YML093W subunit from n
   YML093W_subunit [nucleus] -> YML093W_subunit [cytoplasm]

8963. Importing YMR049C into n
   YMR049C_peptide [cytoplasm] -> YMR049C_peptide [nucleus]

8964. export YMR049C subunit from n
   YMR049C_subunit [nucleus] -> YMR049C_subunit [cytoplasm]

8965. Importing YMR093W into n
   YMR093W_peptide [cytoplasm] -> YMR093W_peptide [nucleus]

8966. export YMR093W subunit from n
   YMR093W_subunit [nucleus] -> YMR093W_subunit [cytoplasm]

8967. Importing YMR128W into n
   YMR128W_peptide [cytoplasm] -> YMR128W_peptide [nucleus]

8968. export YMR128W subunit from n
   YMR128W_subunit [nucleus] -> YMR128W_subunit [cytoplasm]

8969. Importing YMR229C into n
   YMR229C_peptide [cytoplasm] -> YMR229C_peptide [nucleus]

8970. export YMR229C subunit from n
   YMR229C_subunit [nucleus] -> YMR229C_subunit [cytoplasm]

8971. Importing YMR290C into n
   YMR290C_peptide [cytoplasm] -> YMR290C_peptide [nucleus]

8972. export YMR290C subunit from n
   YMR290C_subunit [nucleus] -> YMR290C_subunit [cytoplasm]

8973. Importing YNL002C into n
   YNL002C_peptide [cytoplasm] -> YNL002C_peptide [nucleus]

8974. export YNL002C subunit from n
   YNL002C_subunit [nucleus] -> YNL002C_subunit [cytoplasm]

8975. Importing YNL061W into n
   YNL061W_peptide [cytoplasm] -> YNL061W_peptide [nucleus]

8976. export YNL061W subunit from n
   YNL061W_subunit [nucleus] -> YNL061W_subunit [cytoplasm]

8977. Importing YNL075W into n
   YNL075W_peptide [cytoplasm] -> YNL075W_peptide [nucleus]

8978. export YNL075W subunit from n
   YNL075W_subunit [nucleus] -> YNL075W_subunit [cytoplasm]

8979. Importing YNL182C into n
   YNL182C_peptide [cytoplasm] -> YNL182C_peptide [nucleus]

8980. export YNL182C subunit from n
   YNL182C_subunit [nucleus] -> YNL182C_subunit [cytoplasm]

8981. Importing YNL227C into n
   YNL227C_peptide [cytoplasm] -> YNL227C_peptide [nucleus]

8982. export YNL227C subunit from n
   YNL227C_subunit [nucleus] -> YNL227C_subunit [cytoplasm]

8983. Importing YNR038W into n
   YNR038W_peptide [cytoplasm] -> YNR038W_peptide [nucleus]

8984. export YNR038W subunit from n
   YNR038W_subunit [nucleus] -> YNR038W_subunit [cytoplasm]

8985. Importing YNR053C into n
   YNR053C_peptide [cytoplasm] -> YNR053C_peptide [nucleus]